AGORA2 Klebsiella pneumoniae subsp pneumoniae KPNIH1: Fatty acid synthesis
Organism: Klebsiella pneumoniae subsp pneumoniae KPNIH1
137 reactions and 22 genes.
Reactions are grouped by the subsystem they have in other AGORA2 strains.

reaction | equation | compartment | EC | gene rule | PMID
acyl-CoA dehydrogenase (hexanoyl-CoA) | FAD + Hexanoyl-CoA (n-C6:0CoA) <=> FADH2 + trans-Hex-2-enoyl-CoA | cytoplasm | 1.3.99.3 | WP_004151338.1 or KPNIH1_RS05905 or KPNIH1_RS05895 | -
acyl-CoA dehydrogenase (octanoyl-CoA) | FAD + Octanoyl-CoA (n-C8:0CoA) <=> FADH2 + trans-Oct-2-enoyl-CoA | cytoplasm | 1.3.3.6, 1.3.8.7, 1.3.8.8 | KPNIH1_RS05895 or WP_004151338.1 or KPNIH1_RS05905 | -
3-hydroxyacyl-CoA dehydratase (3-hydroxyoctanoyl-CoA) | (S)-3-Hydroxyoctanoyl-CoA <=> H2O + trans-Oct-2-enoyl-CoA | cytoplasm | 4.2.1.17 | KPNIH1_RS19120 or KPNIH1_RS01010 | -
acyl-CoA dehydrogenase (decanoyl-CoA) | Decanoyl-CoA (n-C10:0CoA) + FAD <=> trans-Dec-2-enoyl-CoA + FADH2 | cytoplasm | 1.3.99.3 | KPNIH1_RS05895 or KPNIH1_RS05905 or WP_004151338.1 | -
3-hydroxyacyl-CoA dehydratase (3-hydroxydecanoyl-CoA) | (S)-3-Hydroxydecanoyl-CoA <=> trans-Dec-2-enoyl-CoA + H2O | cytoplasm | 4.2.1.17 | KPNIH1_RS19120 or KPNIH1_RS01010 | -
acyl-CoA dehydrogenase (dodecanoyl-CoA) | Dodecanoyl-CoA (n-C12:0CoA) + FAD <=> trans-Dodec-2-enoyl-CoA + FADH2 | cytoplasm | 1.3.3.6, 1.3.8.7, 1.3.8.8 | KPNIH1_RS05905 or WP_004151338.1 or KPNIH1_RS05895 | -
3-hydroxyacyl-CoA dehydratase (3-hydroxydodecanoyl-CoA) | (S)-3-Hydroxydodecanoyl-CoA <=> trans-Dodec-2-enoyl-CoA + H2O | cytoplasm | 4.2.1.17 | KPNIH1_RS19120 or KPNIH1_RS01010 | -
10-methyl-trans-undec-2-enoyl-ACPNAD+ oxidoreductase (A-specific) | 10-methyl-trans-undec-2-enoyl-ACP + H+ + NADH => 10-methyl-undecanoyl-ACP + NAD+ | cytoplasm | 1.3.1.9 | KPNIH1_RS11250 | -
10-methyl-undecanoyl-ACPmalonyl-[acyl-carrier-protein] C-acyltransferase (decarboxylating) | 10-methyl-undecanoyl-ACP + H+ + Malonyl-[acyl-carrier protein] => 12-methyl-3-oxo-tridecanoyl-ACP + acyl carrier protein + CO2 | cytoplasm | 2.3.1.41 | KPNIH1_RS10165 and (KPNIH1_RS10185 or KPNIH1_RS13995) | -
12-methyl-3-oxo-tridecanoyl-ACPNADP+ oxidoreductase | 12-methyl-3-oxo-tridecanoyl-ACP + H+ + NADPH <=> 12-methyl-3-hydroxy-tridecanoyl-ACP + NADP+ | cytoplasm | 1.1.1.100 | KPNIH1_RS05220 or KPNIH1_RS10175 or KPNIH1_RS07420 or KPNIH1_RS08615 or KPNIH1_RS13550 | -
Fatty-acyl-ACP synthase (n-C14:0ACP), reversed | acyl carrier protein + CO2 + H2O + Myristoyl-ACP (n-C14:0ACP) + 2 NADP+ => Dodecanoyl-ACP (n-C12:0ACP) + 3 H+ + Malonyl-[acyl-carrier protein] + 2 NADPH | cytoplasm | - | - | -
3-oxoacyl-[acyl-carrier-protein] synthase (n-C14:0) | Dodecanoyl-ACP (n-C12:0ACP) + H+ + Malonyl-[acyl-carrier protein] => 3-Oxotetradecanoyl-[acyl-carrier protein] + acyl carrier protein + CO2 | cytoplasm | 2.3.1.41 | (KPNIH1_RS10165 and (KPNIH1_RS13995 or KPNIH1_RS10185)) or KPNIH1_RS19070 | -
3-oxoacyl-[acyl-carrier-protein] reductase (n-C14:0) | 3-Oxotetradecanoyl-[acyl-carrier protein] + H+ + NADPH <=> (R)-3-Hydroxytetradecanoyl-[acyl-carrier protein] + NADP+ | cytoplasm | 1.1.1.100 | KPNIH1_RS05220 or KPNIH1_RS10175 or KPNIH1_RS07420 or KPNIH1_RS08615 or KPNIH1_RS13550 | -
3-hydroxyacyl-[acyl-carrier-protein] dehydratase (n-C14:0) | (R)-3-Hydroxytetradecanoyl-[acyl-carrier protein] => H2O + trans-Tetradec-2-enoyl-[acyl-carrier protein] | cytoplasm | 4.2.1.59 | - | -
enoyl-[acyl-carrier-protein] reductase (NADH) (n-C14:0) | H+ + NADH + trans-Tetradec-2-enoyl-[acyl-carrier protein] => Myristoyl-ACP (n-C14:0ACP) + NAD+ | cytoplasm | 1.3.1.9 | KPNIH1_RS11250 | -
3-oxoacyl-[acyl-carrier-protein] synthase (n-C16:0) | H+ + Malonyl-[acyl-carrier protein] + Myristoyl-ACP (n-C14:0ACP) => 3-Oxohexadecanoyl-[acyl-carrier protein] + acyl carrier protein + CO2 | cytoplasm | 2.3.1.41 | ((KPNIH1_RS13995 or KPNIH1_RS10185) and KPNIH1_RS10165) or KPNIH1_RS19070 | -
3-oxoacyl-[acyl-carrier-protein] reductase (n-C16:0) | 3-Oxohexadecanoyl-[acyl-carrier protein] + H+ + NADPH <=> R-3-hydroxypalmitoyl-[acyl-carrier protein] + NADP+ | cytoplasm | 1.1.1.100 | KPNIH1_RS13550 or KPNIH1_RS05220 or KPNIH1_RS10175 or KPNIH1_RS07420 or KPNIH1_RS08615 | -
3-oxoacyl-[acyl-carrier-protein] synthase (n-C10:0) | H+ + Malonyl-[acyl-carrier protein] + Octanoyl-ACP (n-C8:0ACP) => 3-Oxodecanoyl-[acyl-carrier protein] + acyl carrier protein + CO2 | cytoplasm | 2.3.1.41 | ((KPNIH1_RS10185 or KPNIH1_RS13995) and KPNIH1_RS10165) or KPNIH1_RS19070 | -
3-oxoacyl-[acyl-carrier-protein] reductase (n-C10:0) | 3-Oxodecanoyl-[acyl-carrier protein] + H+ + NADPH <=> (R)-3-Hydroxydecanoyl-[acyl-carrier protein] + NADP+ | cytoplasm | 1.1.1.100 | KPNIH1_RS10175 or KPNIH1_RS08615 or KPNIH1_RS07420 or KPNIH1_RS05220 or KPNIH1_RS13550 | -
3-hydroxyacyl-[acyl-carrier-protein] dehydratase (n-C10:0) | (R)-3-Hydroxydecanoyl-[acyl-carrier protein] => H2O + trans-Dec-2-enoyl-[acyl-carrier protein] | cytoplasm | 4.2.1.59 | - | -
enoyl-[acyl-carrier-protein] reductase (NADH) (n-C10:0) | H+ + NADH + trans-Dec-2-enoyl-[acyl-carrier protein] => Decanoyl-ACP (n-C10:0ACP) + NAD+ | cytoplasm | 1.3.1.9 | KPNIH1_RS11250 | -
3-oxoacyl-[acyl-carrier-protein] synthase (n-C12:0) | Decanoyl-ACP (n-C10:0ACP) + H+ + Malonyl-[acyl-carrier protein] => 3-Oxododecanoyl-[acyl-carrier protein] + acyl carrier protein + CO2 | cytoplasm | 2.3.1.41 | (KPNIH1_RS10165 and (KPNIH1_RS10185 or KPNIH1_RS13995)) or KPNIH1_RS19070 | -
3-oxoacyl-[acyl-carrier-protein] reductase (n-C12:0) | 3-Oxododecanoyl-[acyl-carrier protein] + H+ + NADPH <=> (R)-3-Hydroxydodecanoyl-[acyl-carrier protein] + NADP+ | cytoplasm | 1.1.1.100 | KPNIH1_RS13550 or KPNIH1_RS10175 or KPNIH1_RS08615 or KPNIH1_RS07420 or KPNIH1_RS05220 | -
3-hydroxyacyl-[acyl-carrier-protein] dehydratase (n-C12:0) | (R)-3-Hydroxydodecanoyl-[acyl-carrier protein] => H2O + trans-Dodec-2-enoyl-[acyl-carrier protein] | cytoplasm | 4.2.1.59 | - | -
enoyl-[acyl-carrier-protein] reductase (NADH) (n-C12:0) | H+ + NADH + trans-Dodec-2-enoyl-[acyl-carrier protein] => Dodecanoyl-ACP (n-C12:0ACP) + NAD+ | cytoplasm | 1.3.1.9 | KPNIH1_RS11250 | -
10-methyl-dodecanoyl-ACPmalonyl-[acyl-carrier-protein] C-acyltransferase (decarboxylating) | 10-methyl-dodecanoyl-ACP + H+ + Malonyl-[acyl-carrier protein] => 12-methyl-3-oxo-tetra-decanoyl-ACP + acyl carrier protein + CO2 | cytoplasm | 2.3.1.41 | (KPNIH1_RS13995 or KPNIH1_RS10185) and KPNIH1_RS10165 | -
12-methyl-3-oxo-tetra-decanoyl-ACPNADP+ oxidoreductase | 12-methyl-3-oxo-tetra-decanoyl-ACP + H+ + NADPH <=> 12-methyl-3-hydroxy-tetra-decanoyl-ACP + NADP+ | cytoplasm | 1.1.1.100 | KPNIH1_RS05220 or KPNIH1_RS10175 or KPNIH1_RS07420 or KPNIH1_RS08615 or KPNIH1_RS13550 | -
12-methyl-3-hydroxy-tetra-decanoyl-ACP hydro-lyase | 12-methyl-3-hydroxy-tetra-decanoyl-ACP => 12-methyl-trans-tetra-dec-2-enoyl-ACP + H2O | cytoplasm | 4.2.1.59 | - | -
12-methyl-trans-tetra-dec-2-enoyl-ACPNAD+ oxidoreductase (A-specific) | 12-methyl-trans-tetra-dec-2-enoyl-ACP + H+ + NADH => 12-methyl-tetra-decanoyl-ACP + NAD+ | cytoplasm | 1.3.1.9 | KPNIH1_RS11250 | -
12-methyl-tetra-decanoyl-ACPmalonyl-[acyl-carrier-protein] C-acyltransferase (decarboxylating) | 12-methyl-tetra-decanoyl-ACP + H+ + Malonyl-[acyl-carrier protein] => 14-methyl-3-oxo-hexa-decanoyl-ACP + acyl carrier protein + CO2 | cytoplasm | 2.3.1.41 | (KPNIH1_RS13995 or KPNIH1_RS10185) and KPNIH1_RS10165 | -
14-methyl-3-oxo-hexa-decanoyl-ACPNADP+ oxidoreductase | 14-methyl-3-oxo-hexa-decanoyl-ACP + H+ + NADPH <=> 14-methyl-3-hydroxy-hexa-decanoyl-ACP + NADP+ | cytoplasm | 1.1.1.100 | KPNIH1_RS05220 or KPNIH1_RS08615 or KPNIH1_RS10175 or KPNIH1_RS07420 or KPNIH1_RS13550 | -
14-methyl-3-hydroxy-hexa-decanoyl-ACP hydro-lyase | 14-methyl-3-hydroxy-hexa-decanoyl-ACP => 14-methyl-trans-hexa-dec-2-enoyl-ACP + H2O | cytoplasm | 4.2.1.59 | - | -
14-methyl-trans-hexa-dec-2-enoyl-ACPNAD+ oxidoreductase (A-specific) | 14-methyl-trans-hexa-dec-2-enoyl-ACP + H+ + NADH => 14-methyl-hexa-decanoyl-ACP + NAD+ | cytoplasm | 1.3.1.9 | KPNIH1_RS11250 | -
11-methyl-dodecanoyl-ACPmalonyl-[acyl-carrier-protein] C-acyltransferase (decarboxylating) | 11-methyl-dodecanoyl-ACP + H+ + Malonyl-[acyl-carrier protein] => 13-methyl-3-oxo-tetra-decanoyl-ACP + acyl carrier protein + CO2 | cytoplasm | 2.3.1.41 | KPNIH1_RS10165 and (KPNIH1_RS13995 or KPNIH1_RS10185) | -
13-methyl-3-oxo-tetra-decanoyl-ACPNADP+ oxidoreductase | 13-methyl-3-oxo-tetra-decanoyl-ACP + H+ + NADPH <=> 13-methyl-3-hydroxy-tetra-decanoyl-ACP + NADP+ | cytoplasm | 1.1.1.100 | KPNIH1_RS07420 or KPNIH1_RS10175 or KPNIH1_RS08615 or KPNIH1_RS05220 or KPNIH1_RS13550 | -
13-methyl-3-hydroxy-tetra-decanoyl-ACP hydro-lyase | 13-methyl-3-hydroxy-tetra-decanoyl-ACP => 13-methyl-trans-tetra-dec-2-enoyl-ACP + H2O | cytoplasm | 4.2.1.59 | - | -
13-methyl-trans-tetra-dec-2-enoyl-ACPNAD+ oxidoreductase (A-specific) | 13-methyl-trans-tetra-dec-2-enoyl-ACP + H+ + NADH => 13-methyl-tetra-decanoyl-ACP + NAD+ | cytoplasm | 1.3.1.9 | KPNIH1_RS11250 | -
13-methyl-tetra-decanoyl-ACPmalonyl-[acyl-carrier-protein] C-acyltransferase (decarboxylating) | 13-methyl-tetra-decanoyl-ACP + H+ + Malonyl-[acyl-carrier protein] => 15-methyl-3-oxo-hexa-decanoyl-ACP + acyl carrier protein + CO2 | cytoplasm | 2.3.1.41 | KPNIH1_RS10165 and (KPNIH1_RS10185 or KPNIH1_RS13995) | -
15-methyl-3-oxo-hexa-decanoyl-ACPNADP+ oxidoreductase | 15-methyl-3-oxo-hexa-decanoyl-ACP + H+ + NADPH <=> 15-methyl-3-hydroxy-hexa-decanoyl-ACP + NADP+ | cytoplasm | 1.1.1.100 | KPNIH1_RS05220 or KPNIH1_RS10175 or KPNIH1_RS08615 or KPNIH1_RS07420 or KPNIH1_RS13550 | -
15-methyl-3-hydroxy-hexa-decanoyl-ACP hydro-lyase | 15-methyl-3-hydroxy-hexa-decanoyl-ACP => 15-methyl-trans-hexa-dec-2-enoyl-ACP + H2O | cytoplasm | 4.2.1.59 | - | -
15-methyl-trans-hexa-dec-2-enoyl-ACPNAD+ oxidoreductase (A-specific) | 15-methyl-trans-hexa-dec-2-enoyl-ACP + H+ + NADH => 15-methyl-hexa-decanoyl-ACP + NAD+ | cytoplasm | 1.3.1.9 | KPNIH1_RS11250 | -
12-methyl-tridecanoyl-ACPmalonyl-[acyl-carrier-protein] C-acyltransferase (decarboxylating) | 12-methyl-tridecanoyl-ACP + H+ + Malonyl-[acyl-carrier protein] => 14-methyl-3-oxo-pentadecanoyl-ACP + acyl carrier protein + CO2 | cytoplasm | 2.3.1.41 | (KPNIH1_RS13995 or KPNIH1_RS10185) and KPNIH1_RS10165 | -
14-methyl-3-oxo-pentadecanoyl-ACPNADP+ oxidoreductase | 14-methyl-3-oxo-pentadecanoyl-ACP + H+ + NADPH <=> 14-methyl-3-hydroxy-pentadecanoyl-ACP + NADP+ | cytoplasm | 1.1.1.100 | KPNIH1_RS07420 or KPNIH1_RS10175 or KPNIH1_RS08615 or KPNIH1_RS05220 or KPNIH1_RS13550 | -
3-oxoacyl-[acyl-carrier-protein] synthase (n-C18:0) | H+ + Malonyl-[acyl-carrier protein] + Palmitoyl-ACP (n-C16:0ACP) => 3-Oxooctadecanoyl-[acyl-carrier protein] + acyl carrier protein + CO2 | cytoplasm | 2.3.1.41 | (KPNIH1_RS10185 or KPNIH1_RS13995) and KPNIH1_RS10165 | -
3-oxoacyl-[acyl-carrier-protein] reductase (n-C18:0) | 3-Oxooctadecanoyl-[acyl-carrier protein] + H+ + NADPH <=> (R)-3-Hydroxyoctadecanoyl-[acyl-carrier protein] + NADP+ | cytoplasm | 1.1.1.100 | KPNIH1_RS13550 or KPNIH1_RS10175 or KPNIH1_RS08615 or KPNIH1_RS07420 or KPNIH1_RS05220 | -
3-hydroxyacyl-[acyl-carrier-protein] dehydratase (n-C18:0) | (R)-3-Hydroxyoctadecanoyl-[acyl-carrier protein] => H2O + trans-octadec-2-enoyl-[acyl-carrier protein] | cytoplasm | 4.2.1.59 | - | -
enoyl-[acyl-carrier-protein] reductase (NADH) (n-C18:0) | H+ + NADH + trans-octadec-2-enoyl-[acyl-carrier protein] => NAD+ + Octadecanoyl-ACP (n-C18:0ACP) | cytoplasm | 1.3.1.9 | KPNIH1_RS11250 | -
2-methylpropionyl-ACPmalonyl-[acyl-carrier-protein] C-acyltransferase (decarboxylating) | 2-methylpropionyl-ACP,isobutyryl-ACP + H+ + Malonyl-[acyl-carrier protein] => 4-methyl-3-oxo-pentanoyl-ACP + acyl carrier protein + CO2 | cytoplasm | 2.3.1.41 | (KPNIH1_RS13995 or KPNIH1_RS10185) and KPNIH1_RS10165 | -
4-methyl-3-oxo-pentanoyl-ACPNADP+ oxidoreductase | 4-methyl-3-oxo-pentanoyl-ACP + H+ + NADPH <=> 4-methyl-3-hydroxy-pentanoyl-ACP + NADP+ | cytoplasm | 1.1.1.100 | KPNIH1_RS05220 or KPNIH1_RS07420 or KPNIH1_RS10175 or KPNIH1_RS08615 or KPNIH1_RS13550 | -
3-methylbutanoyl-ACPmalonyl-[acyl-carrier-protein] C-acyltransferase (decarboxylating) | 3-methylbutanoyl-ACP,isovaleryl-ACP + H+ + Malonyl-[acyl-carrier protein] => 5-methyl-3-oxo-hexanoyl-ACP + acyl carrier protein + CO2 | cytoplasm | 2.3.1.41 | KPNIH1_RS10165 and (KPNIH1_RS10185 or KPNIH1_RS13995) | -
5-methyl-3-oxo-hexanoyl-ACPNADP+ oxidoreductase | 5-methyl-3-oxo-hexanoyl-ACP + H+ + NADPH <=> 5-methyl-3-hydroxy-hexanoyl-ACP + NADP+ | cytoplasm | 1.1.1.100 | KPNIH1_RS05220 or KPNIH1_RS08615 or KPNIH1_RS10175 or KPNIH1_RS07420 or KPNIH1_RS13550 | -
5-methyl-3-hydroxy-hexanoyl-ACP hydro-lyase | 5-methyl-3-hydroxy-hexanoyl-ACP => 5-methyl-trans-hex-2-enoyl-ACP + H2O | cytoplasm | 4.2.1.59 | - | -
5-methyl-trans-hex-2-enoyl-ACPNAD+ oxidoreductase (A-specific) | 5-methyl-trans-hex-2-enoyl-ACP + H+ + NADH => 5-methyl-hexanoyl-ACP + NAD+ | cytoplasm | 1.3.1.9 | KPNIH1_RS11250 | -
5-methyl-hexanoyl-ACPmalonyl-[acyl-carrier-protein] C-acyltransferase (decarboxylating) | 5-methyl-hexanoyl-ACP + H+ + Malonyl-[acyl-carrier protein] => 7-methyl-3-oxo-octanoyl-ACP + acyl carrier protein + CO2 | cytoplasm | 2.3.1.41 | (KPNIH1_RS10185 or KPNIH1_RS13995) and KPNIH1_RS10165 | -
7-methyl-3-oxo-octanoyl-ACPNADP+ oxidoreductase | 7-methyl-3-oxo-octanoyl-ACP + H+ + NADPH <=> 7-methyl-3-hydroxy-octanoyl-ACP + NADP+ | cytoplasm | 1.1.1.100 | KPNIH1_RS08615 or KPNIH1_RS10175 or KPNIH1_RS07420 or KPNIH1_RS05220 or KPNIH1_RS13550 | -
7-methyl-3-hydroxy-octanoyl-ACP hydro-lyase | 7-methyl-3-hydroxy-octanoyl-ACP => 7-methyl-trans-oct-2-enoyl-ACP + H2O | cytoplasm | 4.2.1.59 | - | -
7-methyl-trans-oct-2-enoyl-ACPNAD+ oxidoreductase (A-specific) | 7-methyl-trans-oct-2-enoyl-ACP + H+ + NADH => 7-methyl-octanoyl-ACP + NAD+ | cytoplasm | 1.3.1.9 | KPNIH1_RS11250 | -
7-methyl-octanoyl-ACPmalonyl-[acyl-carrier-protein] C-acyltransferase (decarboxylating) | 7-methyl-octanoyl-ACP + H+ + Malonyl-[acyl-carrier protein] => 9-methyl-3-oxo-decanoyl-ACP + acyl carrier protein + CO2 | cytoplasm | 2.3.1.41 | KPNIH1_RS10165 and (KPNIH1_RS10185 or KPNIH1_RS13995) | -
9-methyl-3-oxo-decanoyl-ACPNADP+ oxidoreductase | 9-methyl-3-oxo-decanoyl-ACP + H+ + NADPH <=> 9-methyl-3-hydroxy-decanoyl-ACP + NADP+ | cytoplasm | 1.1.1.100 | KPNIH1_RS05220 or KPNIH1_RS10175 or KPNIH1_RS07420 or KPNIH1_RS08615 or KPNIH1_RS13550 | -
9-methyl-3-hydroxy-decanoyl-ACP hydro-lyase | 9-methyl-3-hydroxy-decanoyl-ACP => 9-methyl-trans-dec-2-enoyl-ACP + H2O | cytoplasm | 4.2.1.59 | - | -
9-methyl-trans-dec-2-enoyl-ACPNAD+ oxidoreductase (A-specific) | 9-methyl-trans-dec-2-enoyl-ACP + H+ + NADH => 9-methyl-decanoyl-ACP + NAD+ | cytoplasm | 1.3.1.9 | KPNIH1_RS11250 | -
9-methyl-decanoyl-ACPmalonyl-[acyl-carrier-protein] C-acyltransferase (decarboxylating) | 9-methyl-decanoyl-ACP + H+ + Malonyl-[acyl-carrier protein] => 11-methyl-3-oxo-dodecanoyl-ACP + acyl carrier protein + CO2 | cytoplasm | 2.3.1.41 | KPNIH1_RS10165 and (KPNIH1_RS13995 or KPNIH1_RS10185) | -
11-methyl-3-oxo-dodecanoyl-ACPNADP+ oxidoreductase | 11-methyl-3-oxo-dodecanoyl-ACP + H+ + NADPH <=> 11-methyl-3-hydroxy-dodecanoyl-ACP + NADP+ | cytoplasm | 1.1.1.100 | KPNIH1_RS13550 or KPNIH1_RS05220 or KPNIH1_RS07420 or KPNIH1_RS10175 or KPNIH1_RS08615 | -
11-methyl-3-hydroxy-dodecanoyl-ACP hydro-lyase | 11-methyl-3-hydroxy-dodecanoyl-ACP => 11-methyl-trans-dodec-2-enoyl-ACP + H2O | cytoplasm | 4.2.1.59 | - | -
11-methyl-trans-dodec-2-enoyl-ACPNAD+ oxidoreductase (A-specific) | 11-methyl-trans-dodec-2-enoyl-ACP + H+ + NADH => 11-methyl-dodecanoyl-ACP + NAD+ | cytoplasm | 1.3.1.9 | KPNIH1_RS11250 | -
4-methyl-3-oxo-hexanoyl-ACPmalonyl-[acyl-carrier-protein] C-acyltransferase (decarboxylating) | 2-methylbutanoyl-ACP,2-methylbutyryl-ACP + H+ + Malonyl-[acyl-carrier protein] => 4-methyl-3-oxo-hexanoyl-ACP + acyl carrier protein + CO2 | cytoplasm | 2.3.1.41 | KPNIH1_RS10165 and (KPNIH1_RS10185 or KPNIH1_RS13995) | -
4-methyl-3-oxo-hexanoyl-ACPNADP+ oxidoreductase | 4-methyl-3-oxo-hexanoyl-ACP + H+ + NADPH <=> 4-methyl-3-hydroxy-hexanoyl-ACP + NADP+ | cytoplasm | 1.1.1.100 | KPNIH1_RS13550 or KPNIH1_RS05220 or KPNIH1_RS10175 or KPNIH1_RS08615 or KPNIH1_RS07420 | -
4-methyl-3-hydroxy-hexanoyl-ACP hydro-lyase | 4-methyl-3-hydroxy-hexanoyl-ACP => 4-methyl-trans-hex-2-enoyl-ACP + H2O | cytoplasm | 4.2.1.59 | - | -
4-methyl-trans-hex-2-enoyl-ACPNAD+ oxidoreductase (A-specific) | 4-methyl-trans-hex-2-enoyl-ACP + H+ + NADH => 4-methyl-hexanoyl-ACP + NAD+ | cytoplasm | 1.3.1.9 | KPNIH1_RS11250 | -
4-methyl-hexanoyl-ACPmalonyl-[acyl-carrier-protein] C-acyltransferase (decarboxylating) | 4-methyl-hexanoyl-ACP + H+ + Malonyl-[acyl-carrier protein] => 6-methyl-3-oxo-octanoyl-ACP + acyl carrier protein + CO2 | cytoplasm | 2.3.1.41 | (KPNIH1_RS10185 or KPNIH1_RS13995) and KPNIH1_RS10165 | -
6-methyl-3-oxo-octanoyl-ACPNADP+ oxidoreductase | 6-methyl-3-oxo-octanoyl-ACP + H+ + NADPH <=> 6-methyl-3-hydroxy-octanoyl-ACP + NADP+ | cytoplasm | 1.1.1.100 | KPNIH1_RS13550 or KPNIH1_RS08615 or KPNIH1_RS10175 or KPNIH1_RS07420 or KPNIH1_RS05220 | -
6-methyl-3-hydroxy-octanoyl-ACP hydro-lyase | 6-methyl-3-hydroxy-octanoyl-ACP => 6-methyl-trans-oct-2-enoyl-ACP + H2O | cytoplasm | 4.2.1.59 | - | -
6-methyl-trans-oct-2-enoyl-ACPNAD+ oxidoreductase (A-specific) | 6-methyl-trans-oct-2-enoyl-ACP + H+ + NADH => 6-methyl-octanoyl-ACP + NAD+ | cytoplasm | 1.3.1.9 | KPNIH1_RS11250 | -
6-methyl-octanoyl-ACPmalonyl-[acyl-carrier-protein] C-acyltransferase (decarboxylating) | 6-methyl-octanoyl-ACP + H+ + Malonyl-[acyl-carrier protein] => 8-methyl-3-oxo-decanoyl-ACP + acyl carrier protein + CO2 | cytoplasm | 2.3.1.41 | (KPNIH1_RS13995 or KPNIH1_RS10185) and KPNIH1_RS10165 | -
8-methyl-3-oxo-decanoyl-ACPNADP+ oxidoreductase | 8-methyl-3-oxo-decanoyl-ACP + H+ + NADPH <=> 8-methyl-3-hydroxy-decanoyl-ACP + NADP+ | cytoplasm | 1.1.1.100 | KPNIH1_RS10175 or KPNIH1_RS07420 or KPNIH1_RS08615 or KPNIH1_RS05220 or KPNIH1_RS13550 | -
8-methyl-3-hydroxy-decanoyl-ACP hydro-lyase | 8-methyl-3-hydroxy-decanoyl-ACP => 8-methyl-trans-dec-2-enoyl-ACP + H2O | cytoplasm | 4.2.1.59 | - | -
8-methyl-trans-dec-2-enoyl-ACPNAD+ oxidoreductase (A-specific) | 8-methyl-trans-dec-2-enoyl-ACP + H+ + NADH => 8-methyl-decanoyl-ACP + NAD+ | cytoplasm | 1.3.1.9 | KPNIH1_RS11250 | -
8-methyl-decanoyl-ACPmalonyl-[acyl-carrier-protein] C-acyltransferase (decarboxylating) | 8-methyl-decanoyl-ACP + H+ + Malonyl-[acyl-carrier protein] => 10-methyl-3-oxo-dodecanoyl-ACP + acyl carrier protein + CO2 | cytoplasm | 2.3.1.41 | (KPNIH1_RS10185 or KPNIH1_RS13995) and KPNIH1_RS10165 | -
10-methyl-3-oxo-dodecanoyl-ACPNADP+ oxidoreductase | 10-methyl-3-oxo-dodecanoyl-ACP + H+ + NADPH <=> 10-methyl-3-hydroxy-dodecanoyl-ACP + NADP+ | cytoplasm | 1.1.1.100 | KPNIH1_RS13550 or KPNIH1_RS07420 or KPNIH1_RS10175 or KPNIH1_RS08615 or KPNIH1_RS05220 | -
10-methyl-3-hydroxy-dodecanoyl-ACP hydro-lyase | 10-methyl-3-hydroxy-dodecanoyl-ACP => 10-methyl-trans-dodec-2-enoyl-ACP + H2O | cytoplasm | 4.2.1.59 | - | -
10-methyl-trans-dodec-2-enoyl-ACPNAD+ oxidoreductase (A-specific) | 10-methyl-trans-dodec-2-enoyl-ACP + H+ + NADH => 10-methyl-dodecanoyl-ACP + NAD+ | cytoplasm | 1.3.1.9 | KPNIH1_RS11250 | -
4-methyl-pentanoyl-ACPmalonyl-[acyl-carrier-protein] C-acyltransferase (decarboxylating) | 4-methyl-pentanoyl-ACP + H+ + Malonyl-[acyl-carrier protein] => 6-methyl-3-oxo-heptanoyl-ACP + acyl carrier protein + CO2 | cytoplasm | 2.3.1.41 | (KPNIH1_RS13995 or KPNIH1_RS10185) and KPNIH1_RS10165 | -
6-methyl-3-oxo-heptanoyl-ACPNADP+ oxidoreductase | 6-methyl-3-oxo-heptanoyl-ACP + H+ + NADPH <=> 6-methyl-3-hydroxy-heptanoyl-ACP + NADP+ | cytoplasm | 1.1.1.100 | KPNIH1_RS05220 or KPNIH1_RS10175 or KPNIH1_RS07420 or KPNIH1_RS08615 or KPNIH1_RS13550 | -
3-oxoacyl-[acyl-carrier-protein] synthase (n-C6:0) | Butyryl-ACP (n-C4:0ACP) + H+ + Malonyl-[acyl-carrier protein] => 3-Oxohexanoyl-[acyl-carrier protein] + acyl carrier protein + CO2 | cytoplasm | 2.3.1.41 | (KPNIH1_RS10165 and (KPNIH1_RS13995 or KPNIH1_RS10185)) or KPNIH1_RS19070 | -
3-oxoacyl-[acyl-carrier-protein] reductase (n-C6:0) | 3-Oxohexanoyl-[acyl-carrier protein] + H+ + NADPH <=> (R)-3-Hydroxyhexanoyl-[acyl-carrier protein] + NADP+ | cytoplasm | 1.1.1.100 | KPNIH1_RS05220 or KPNIH1_RS10175 or KPNIH1_RS07420 or KPNIH1_RS08615 or KPNIH1_RS13550 | -
3-hydroxyacyl-[acyl-carrier-protein] dehydratase (n-C6:0) | (R)-3-Hydroxyhexanoyl-[acyl-carrier protein] => H2O + trans-Hex-2-enoyl-[acyl-carrier protein] | cytoplasm | 4.2.1.59 | - | -
enoyl-[acyl-carrier-protein] reductase (NADH) (n-C6:0) | H+ + NADH + trans-Hex-2-enoyl-[acyl-carrier protein] => Hexanoyl-ACP (n-C6:0ACP) + NAD+ | cytoplasm | 1.3.1.9 | KPNIH1_RS11250 | -
3-oxoacyl-[acyl-carrier-protein] synthase (n-C8:0) | H+ + Hexanoyl-ACP (n-C6:0ACP) + Malonyl-[acyl-carrier protein] => 3-Oxooctanoyl-[acyl-carrier protein] + acyl carrier protein + CO2 | cytoplasm | 2.3.1.41 | (KPNIH1_RS10165 and (KPNIH1_RS10185 or KPNIH1_RS13995)) or KPNIH1_RS19070 | -
3-oxoacyl-[acyl-carrier-protein] reductase (n-C8:0) | 3-Oxooctanoyl-[acyl-carrier protein] + H+ + NADPH <=> (R)-3-Hydroxyoctanoyl-[acyl-carrier protein] + NADP+ | cytoplasm | 1.1.1.100 | KPNIH1_RS05220 or KPNIH1_RS10175 or KPNIH1_RS08615 or KPNIH1_RS07420 or KPNIH1_RS13550 | -
3-hydroxyacyl-[acyl-carrier-protein] dehydratase (n-C8:0) | (R)-3-Hydroxyoctanoyl-[acyl-carrier protein] => H2O + trans-Oct-2-enoyl-[acyl-carrier protein] | cytoplasm | 4.2.1.59 | - | -
enoyl-[acyl-carrier-protein] reductase (NADH) (n-C8:0) | H+ + NADH + trans-Oct-2-enoyl-[acyl-carrier protein] => NAD+ + Octanoyl-ACP (n-C8:0ACP) | cytoplasm | 1.3.1.9 | KPNIH1_RS11250 | -
6-methyl-heptanoyl-ACPmalonyl-[acyl-carrier-protein] C-acyltransferase (decarboxylating) | 6-methyl-heptanoyl-ACP + H+ + Malonyl-[acyl-carrier protein] => 8-methyl-3-oxo-nonanoyl-ACP + acyl carrier protein + CO2 | cytoplasm | 2.3.1.41 | (KPNIH1_RS10185 or KPNIH1_RS13995) and KPNIH1_RS10165 | -
8-methyl-3-oxo-nonanoyl-ACPNADP+ oxidoreductase | 8-methyl-3-oxo-nonanoyl-ACP + H+ + NADPH <=> 8-methyl-3-hydroxy-nonanoyl-ACP + NADP+ | cytoplasm | 1.1.1.100 | KPNIH1_RS05220 or KPNIH1_RS07420 or KPNIH1_RS10175 or KPNIH1_RS08615 or KPNIH1_RS13550 | -
8-methyl-nonanoyl-ACPmalonyl-[acyl-carrier-protein] C-acyltransferase (decarboxylating) | 8-methyl-nonanoyl-ACP + H+ + Malonyl-[acyl-carrier protein] => 10-methyl-3-oxo-undecanoyl-ACP + acyl carrier protein + CO2 | cytoplasm | 2.3.1.41 | KPNIH1_RS10165 and (KPNIH1_RS13995 or KPNIH1_RS10185) | -
10-methyl-3-oxo-undecanoyl-ACPNADP+ oxidoreductase | 10-methyl-3-oxo-undecanoyl-ACP + H+ + NADPH <=> 10-methyl-3-hydroxy-undecanoyl-ACP + NADP+ | cytoplasm | 1.1.1.100 | KPNIH1_RS13550 or KPNIH1_RS05220 or KPNIH1_RS10175 or KPNIH1_RS08615 or KPNIH1_RS07420 | -
beta-ketoacyl-ACP synthase | Acetyl-ACP + H+ + Malonyl-[acyl-carrier protein] => acyl carrier protein + Acetoacetyl-ACP + CO2 | cytoplasm | 2.3.1.41 | ((KPNIH1_RS13995 or KPNIH1_RS10185) and KPNIH1_RS10165) or KPNIH1_RS19070 | -
3-oxoacyl-[acyl-carrier-protein] reductase (n-C4:0) | Acetoacetyl-ACP + H+ + NADPH <=> (3R)-3-Hydroxyacyl-[acyl-carrier protein] + NADP+ | cytoplasm | 1.1.1.100 | KPNIH1_RS13550 or KPNIH1_RS05220 or KPNIH1_RS10175 or KPNIH1_RS08615 or KPNIH1_RS07420 | -
3-hydroxyacyl-[acyl-carrier-protein] dehydratase (n-C4:0) | (3R)-3-Hydroxyacyl-[acyl-carrier protein] => But-2-enoyl-[acyl-carrier protein] + H2O | cytoplasm | 4.2.1.59 | - | -
enoyl-[acyl-carrier-protein] reductase (NADH) (n-C4:0) | But-2-enoyl-[acyl-carrier protein] + H+ + NADH => Butyryl-ACP (n-C4:0ACP) + NAD+ | cytoplasm | 1.3.1.9 | KPNIH1_RS11250 | -
12-methyl-trans-tridec-2-enoyl-ACPNAD+ oxidoreductase (A-specific) | 12-methyl-trans-tridec-2-enoyl-ACP + H+ + NADH => 12-methyl-tridecanoyl-ACP + NAD+ | cytoplasm | 1.3.1.9 | KPNIH1_RS11250 | -
14-methyl-trans-pentadec-2-enoyl-ACPNAD+ oxidoreductase (A-specific) | 14-methyl-trans-pentadec-2-enoyl-ACP + H+ + NADH => 14-methyl-pentadecanoyl-ACP + NAD+ | cytoplasm | 1.3.1.9 | KPNIH1_RS11250 | -
enoyl-[acyl-carrier-protein] reductase (NADH) (n-C16:0) | H+ + NADH + trans-Hexadec-2-enoyl-[acyl-carrier protein] => NAD+ + Palmitoyl-ACP (n-C16:0ACP) | cytoplasm | 1.3.1.9 | KPNIH1_RS11250 | -
4-methyl-trans-pent-2-enoyl-ACPNAD+ oxidoreductase (A-specific) | 4-methyl-trans-pent-2-enoyl-ACP + H+ + NADH => 4-methyl-pentanoyl-ACP + NAD+ | cytoplasm | 1.3.1.9 | KPNIH1_RS11250 | -
6-methyl-trans-hept-2-enoyl-ACPNAD+ oxidoreductase (A-specific) | 6-methyl-trans-hept-2-enoyl-ACP + H+ + NADH => 6-methyl-heptanoyl-ACP + NAD+ | cytoplasm | 1.3.1.9 | KPNIH1_RS11250 | -
8-methyl-trans-non-2-enoyl-ACPNAD+ oxidoreductase (A-specific) | 8-methyl-trans-non-2-enoyl-ACP + H+ + NADH => 8-methyl-nonanoyl-ACP + NAD+ | cytoplasm | 1.3.1.9 | KPNIH1_RS11250 | -
3-hydroxyacyl-CoA dehydratase (3-hydroxyisobutyryl-CoA) | 2-Methylprop-2-enoyl-CoA + H2O => (S)-3-Hydroxyisobutyryl-CoA | cytoplasm | 4.2.1.17 | KPNIH1_RS01010 or KPNIH1_RS19120 | -
2-Methylprop-2-enoyl-CoA (2-Methylbut-2-enoyl-CoA) | 2-methylcrotonoyl-CoA(4-) + H2O <=> (2S,3S)-3-hydroxy-2-methylbutanoyl-CoA(4-) | cytoplasm | 4.2.1.17 | KPNIH1_RS01010 or KPNIH1_RS19120 | -
3-hydroxyacyl-CoA dehydrogenase (2-Methylacetoacetyl-CoA) | (2S,3S)-3-hydroxy-2-methylbutanoyl-CoA(4-) + NAD+ <=> 2-methylacetoacetyl-CoA(4-) + H+ + NADH | cytoplasm | 1.1.1.35 | (unknown gene and (KPNIH1_RS19120 or KPNIH1_RS01010 or WP_071526697.1 or KPNIH1_RS15460)) or KPNIH1_RS15460 or KPNIH1_RS01010 or WP_071526697.1 or KPNIH1_RS19120 | -
Fatty-Acid- Coenzyme A Ligase (Tetradecanoate) | ATP + CoA + tetradecanoate (n-C14:0) => AMP + Diphosphate + Tetradecanoyl-CoA (n-C14:0CoA) | cytoplasm | 6.2.1.3 | WP_002910904.1 or WP_004150815.1 or KPNIH1_RS16920 | -
acyl-CoA dehydrogenase (tetradecanoyl-CoA) | FAD + Tetradecanoyl-CoA (n-C14:0CoA) <=> FADH2 + trans-Tetradec-2-enoyl-CoA | cytoplasm | 1.3.3.6, 1.3.8.7, 1.3.8.8 | KPNIH1_RS05895 or WP_004151338.1 or KPNIH1_RS05905 | -
3-hydroxyacyl-CoA dehydratase (3-hydroxytetradecanoyl-CoA) | (S)-3-Hydroxytetradecanoyl-CoA <=> H2O + trans-Tetradec-2-enoyl-CoA | cytoplasm | 4.2.1.17 | KPNIH1_RS01010 or KPNIH1_RS19120 | -
C160 Fatty Acid Activation | ATP + CoA + Hexadecanoate (n-C16:0) => AMP + Palmitoyl-CoA (n-C16:0CoA) + Diphosphate | cytoplasm | 6.2.1.3 | WP_002910904.1 or KPNIH1_RS16920 or WP_004150815.1 | -
acyl-CoA dehydrogenase (hexadecanoyl-CoA) | FAD + Palmitoyl-CoA (n-C16:0CoA) <=> FADH2 + trans-Hexadec-2-enoyl-CoA | cytoplasm | 1.3.3.6, 1.3.8.7, 1.3.8.8 | KPNIH1_RS05895 or KPNIH1_RS05905 or WP_004151338.1 | -
3-hydroxyacyl-CoA dehydratase (3-hydroxyhexadecanoyl-CoA) | (S)-3-Hydroxyhexadecanoyl-CoA <=> H2O + trans-Hexadec-2-enoyl-CoA | cytoplasm | 4.2.1.17 | KPNIH1_RS01010 or KPNIH1_RS19120 | -
Fatty-Acid- Coenzyme A Ligase (Hexadecenoate) | ATP + CoA + Hexadecenoate (n-C16:1) <=> AMP + Hexadecenoyl-CoA (n-C16:1CoA) + Diphosphate | cytoplasm | - | WP_004150815.1 or KPNIH1_RS16920 or WP_002910904.1 | -
C180 Fatty Acid Activation | ATP + CoA + octadecanoate (n-C18:0) => AMP + Diphosphate + Stearoyl-CoA (n-C18:0CoA) | cytoplasm | 6.2.1.3 | WP_004150815.1 or KPNIH1_RS16920 or WP_002910904.1 | -
C181 Fatty Acid Activation | ATP + CoA + octadecenoate (n-C18:1) => AMP + Octadecenoyl-CoA (n-C18:1CoA) + Diphosphate | cytoplasm | 6.2.1.3 | WP_004150815.1 or KPNIH1_RS16920 or WP_002910904.1 | -
fatty-acid--CoA ligase (ANTEISO15) | ATP + CoA + Fatty acid (Anteiso-C15:0) <=> fa4coa,Anteiso-C15:0 CoA Anteisopentadecanoyl-CoA + AMP + Diphosphate | cytoplasm | 6.2.1.3 | WP_002910904.1 or KPNIH1_RS16920 or WP_004150815.1 | -
fatty-acid--CoA ligase (ANTEISO17) | ATP + CoA + Fatty acid (Anteiso-C17:0) <=> fa12coa,Anteiso-C17:0 CoA Anteisoheptadecanoyl-CoA + AMP + Diphosphate | cytoplasm | 6.2.1.3 | KPNIH1_RS16920 or WP_004150815.1 or WP_002910904.1 | -
fatty-acid--CoA ligase (ISO14) | ATP + CoA + Fatty acid (Iso-C14:0) <=> AMP + fa1coa,Iso-C14:0 CoA Isotetradecanoyl-CoA + Diphosphate | cytoplasm | 6.2.1.3 | WP_002910904.1 or KPNIH1_RS16920 or WP_004150815.1 | -
fatty-acid--CoA ligase (ISO15) | ATP + CoA + Fatty acid (Iso-C15:0) <=> AMP + fa3coa,Iso-C15:0 CoA Isopentadecanoyl-CoA + Diphosphate | cytoplasm | 6.2.1.3 | KPNIH1_RS16920 or WP_004150815.1 or WP_002910904.1 | -
fatty-acid--CoA ligase (ISO16) | ATP + CoA + Fatty acid (iso-C16:0) <=> AMP + fa6coa,Iso-C16:0 CoA Isohexadecanoyl-CoA + Diphosphate | cytoplasm | 6.2.1.3 | WP_004150815.1 or KPNIH1_RS16920 or WP_002910904.1 | -
fatty-acid--CoA ligase (ISO17) | ATP + CoA + Fatty acid (Iso-C17:0) <=> AMP + fa11coa, Iso-C17:0 CoA Isoheptadecanoyl-CoA + Diphosphate | cytoplasm | 6.2.1.3 | WP_004150815.1 or KPNIH1_RS16920 or WP_002910904.1 | -
3-hydroxyacyl-CoA dehydrogenase (acetoacetyl-CoA) | Acetoacetyl-CoA + H+ + NADH <=> (S)-3-hydroxybutanoyl-CoA(4-) + NAD+ | cytoplasm | 1.1.1.35 | (unknown gene and (KPNIH1_RS19120 or KPNIH1_RS15460 or WP_071526697.1 or KPNIH1_RS01010)) or KPNIH1_RS19120 or KPNIH1_RS15460 or KPNIH1_RS01010 or WP_071526697.1 | -
3-hydroxyacyl-CoA dehydratase (3-hydroxybutanoyl-CoA) | (S)-3-hydroxybutanoyl-CoA(4-) <=> crotonoyl-CoA(4-) + H2O | cytoplasm | 4.2.1.17 | KPNIH1_RS01010 or KPNIH1_RS19120 | -
3-hydroxyacyl-CoA dehydrogenase (3-oxohexanoyl-CoA) | 3-Oxohexanoyl-CoA + H+ + NADH <=> (S)-3-Hydroxyhexanoyl-CoA + NAD+ | cytoplasm | 1.1.1.35 | (unknown gene and (WP_071526697.1 or KPNIH1_RS01010 or KPNIH1_RS15460 or KPNIH1_RS19120)) or KPNIH1_RS19120 or KPNIH1_RS15460 or KPNIH1_RS01010 or WP_071526697.1 | -
3-hydroxyacyl-CoA dehydrogenase (3-oxooctanoyl-CoA) | 3-Oxooctanoyl-CoA + H+ + NADH <=> (S)-3-Hydroxyoctanoyl-CoA + NAD+ | cytoplasm | 1.1.1.35 | (unknown gene and (KPNIH1_RS15460 or WP_071526697.1 or KPNIH1_RS01010 or KPNIH1_RS19120)) or KPNIH1_RS19120 or KPNIH1_RS15460 or KPNIH1_RS01010 or WP_071526697.1 | -
3-hydroxyacyl-CoA dehydrogenase (3-oxodecanoyl-CoA) | 3-Oxodecanoyl-CoA + H+ + NADH <=> (S)-3-Hydroxydecanoyl-CoA + NAD+ | cytoplasm | 1.1.1.35 | (unknown gene and (KPNIH1_RS19120 or KPNIH1_RS15460 or WP_071526697.1 or KPNIH1_RS01010)) or KPNIH1_RS19120 or KPNIH1_RS15460 or KPNIH1_RS01010 or WP_071526697.1 | -
3-hydroxyacyl-CoA dehydrogenase (3-oxododecanoyl-CoA) | 3-Oxododecanoyl-CoA + H+ + NADH <=> (S)-3-Hydroxydodecanoyl-CoA + NAD+ | cytoplasm | 1.1.1.35 | ((KPNIH1_RS01010 or WP_071526697.1 or KPNIH1_RS15460 or KPNIH1_RS19120) and unknown gene) or KPNIH1_RS19120 or KPNIH1_RS15460 or WP_071526697.1 or KPNIH1_RS01010 | -
3-hydroxyacyl-CoA dehydrogenase (3-oxotetradecanoyl-CoA) | 3-Oxotetradecanoyl-CoA + H+ + NADH <=> (S)-3-Hydroxytetradecanoyl-CoA + NAD+ | cytoplasm | 1.1.1.35 | ((KPNIH1_RS19120 or KPNIH1_RS01010 or WP_071526697.1 or KPNIH1_RS15460) and unknown gene) or KPNIH1_RS01010 or WP_071526697.1 or KPNIH1_RS15460 or KPNIH1_RS19120 | -
3-hydroxyacyl-CoA dehydrogenase (3-oxohexadecanoyl-CoA) | 3-oxopalmitoyl-CoA(4-) + H+ + NADH <=> (S)-3-Hydroxyhexadecanoyl-CoA + NAD+ | cytoplasm | 1.1.1.35 | (unknown gene and (KPNIH1_RS15460 or WP_071526697.1 or KPNIH1_RS01010 or KPNIH1_RS19120)) or KPNIH1_RS19120 or WP_071526697.1 or KPNIH1_RS01010 or KPNIH1_RS15460 | -
3-hydroxyadipyl-CoA dehydrogenase (NADH) | (3S)-3-Hydroxyadipyl-CoA + NAD+ => H+ + NADH + 3-Oxoadipyl-CoA | cytoplasm | 1.1.1.35 | ((KPNIH1_RS19120 or KPNIH1_RS15460 or WP_071526697.1 or KPNIH1_RS01010) and unknown gene) or KPNIH1_RS19120 or WP_071526697.1 or KPNIH1_RS01010 or KPNIH1_RS15460 | -
Palmitoyl Coenzyme A Hydrolase | docosanoylcoa + H2O <=> CoA + Behenic acid + H+ | cytoplasm | - | WP_004151123.1 or KPNIH1_RS18435 | -
Palmitoyl Coenzyme A Hydrolase | H2O + tetracosanoyl-CoA (n-C24:0CoA) <=> CoA + H+ + lignocerate | cytoplasm | 3.1.2.2 | WP_004151123.1 or KPNIH1_RS18435 | -
RE3237 | H2O + nervonyl coenzyme A <=> CoA + H+ + nervonate | cytoplasm | - | KPNIH1_RS18435 or WP_004151123.1 | -
RE3238 | 11-cis-eicosenoyl-CoA + H2O <=> Eicosenoic acid + CoA + H+ | cytoplasm | - | WP_004151123.1 or KPNIH1_RS18435 | -
RE3239 | cis-13-docosenoyl-CoA + H2O <=> CoA + docosenoic acid (C22:1) + H+ | cytoplasm | - | KPNIH1_RS18435 or WP_004151123.1 | -

Genes: KPNIH1_RS10175, KPNIH1_RS08615, KPNIH1_RS07420, KPNIH1_RS05220, KPNIH1_RS13550, KPNIH1_RS10185, KPNIH1_RS13995, KPNIH1_RS10165, KPNIH1_RS19070, WP_004151338.1, KPNIH1_RS05905, KPNIH1_RS05895, KPNIH1_RS11250, KPNIH1_RS01010, KPNIH1_RS19120, WP_002910904.1, WP_004150815.1, KPNIH1_RS16920, KPNIH1_RS15460, WP_071526697.1, WP_004151123.1, KPNIH1_RS18435